A KEGG organism pathway
Organism: Burkholderia cenocepacia J2315 (Prokaryotes > Bacteria > Betaproteobacteria > Burkholderia)
Projected from a reference pathway through KEGG orthologs, so not all of it need apply to this organism.

[Reaction sequence 1]
1) L-Glutamate => N-Acetyl-L-glutamate. Acetyl-CoA + L-Glutamate <=> CoA + N-Acetyl-L-glutamate (R00259, EC 2.3.1.1). Catalysed by glutamate N-acetyltransferase / amino-acid N-acetyltransferase: argJ (BCAL3452); amino-acid N-acetyltransferase: BCAL2231.
2) N-Acetyl-L-glutamate => N-Acetyl-L-glutamate 5-phosphate. ATP + N-Acetyl-L-glutamate <=> ADP + N-Acetyl-L-glutamate 5-phosphate (R02649, EC 2.7.2.8). Catalysed by acetylglutamate kinase: argB (BCAL0496), BCAM0544.
3) N-Acetyl-L-glutamate 5-phosphate => N-Acetyl-L-glutamate 5-semialdehyde. N-Acetyl-L-glutamate 5-semialdehyde + Orthophosphate + NADP+ <=> N-Acetyl-L-glutamate 5-phosphate + NADPH + H+ (R03443, EC 1.2.1.38). Catalysed by N-acetyl-gamma-glutamyl-phosphate reductase: argC (BCAL0201), argC (BCAM0018).
4) N-Acetyl-L-glutamate 5-semialdehyde => N-Acetylornithine. N-Acetylornithine + 2-Oxoglutarate <=> N-Acetyl-L-glutamate 5-semialdehyde + L-Glutamate (R02283, EC 2.6.1.11). Catalysed by acetylornithine/N-succinyldiaminopimelate aminotransferase: BCAL2701.
5) N-Acetylornithine => L-Ornithine. N-Acetylornithine + H2O <=> Acetate + L-Ornithine (R00669, EC 3.5.1.16). Catalysed by acetylornithine deacetylase: BCAL2018. Alternatively: N-Acetylornithine + L-Glutamate <=> L-Ornithine + N-Acetyl-L-glutamate (R02282, EC 2.3.1.35). Catalysed by glutamate N-acetyltransferase / amino-acid N-acetyltransferase: argJ.

[Reaction sequence 2]
1) Carbamoyl phosphate + L-Ornithine => L-Citrulline. Carbamoyl phosphate + L-Ornithine <=> Orthophosphate + L-Citrulline (R01398, EC 2.1.3.3). Catalysed by ornithine carbamoyltransferase: argF (BCAL2767).
2) L-Citrulline + L-Aspartate => N-(L-Arginino)succinate. ATP + L-Citrulline + L-Aspartate <=> AMP + Diphosphate + N-(L-Arginino)succinate (R01954, EC 6.3.4.5). Catalysed by argininosuccinate synthase: argG (BCAM0746).
3) N-(L-Arginino)succinate => L-Arginine + Fumarate. N-(L-Arginino)succinate <=> Fumarate + L-Arginine (R01086, EC 4.3.2.1). Catalysed by argininosuccinate lyase: argH (BCAL2638).

[Reaction sequence 3 (genes listed for only part of it)]
1) Ammonia => L-Glutamine. ATP + L-Glutamate + Ammonia <=> ADP + Orthophosphate + L-Glutamine (R00253, EC 6.3.1.2). Catalysed by glutamine synthetase: BCAL0600, glnA (BCAL2224), BCAL2238, puuA (BCAM2094).
2) L-Glutamine => Carbamoyl phosphate. 2 ATP + L-Glutamine + HCO3- + H2O <=> 2 ADP + Orthophosphate + L-Glutamate + Carbamoyl phosphate (R00575, EC 6.3.5.5). Catalysed by carbamoyl-phosphate synthase large subunit: carB (BCAL1262); carbamoyl-phosphate synthase small subunit: carA (BCAL1260).
3) Carbamoyl phosphate => L-Citrulline. Reaction R01398 (argF), as in step 1 of reaction sequence 2.
4) L-Citrulline => N-(L-Arginino)succinate. Reaction R01954 (argG), as in step 2 of reaction sequence 2.
5) N-(L-Arginino)succinate => L-Arginine. Reaction R01086 (argH), as in step 3 of reaction sequence 2.
6) L-Arginine => CO2 + Ammonia. Reaction R13308. No gene is listed for this step.

[Further reactions]
- N-Acetyl-L-citrulline => L-Citrulline. N-Acetyl-L-citrulline + H2O <=> Acetate + L-Citrulline (R09107, EC 3.5.1.16). Catalysed by acetylornithine deacetylase: BCAL2018.
- L-Glutamate <=> Ammonia. L-Glutamate + NAD+ + H2O <=> 2-Oxoglutarate + Ammonia + NADH + H+ (R00243, EC 1.4.1.2, 1.4.1.3). Catalysed by glutamate dehydrogenase (NAD(P)+): BCAL3359; glutamate dehydrogenase: BCAM1822.
- L-Glutamate <=> Ammonia. L-Glutamate + NADP+ + H2O <=> 2-Oxoglutarate + Ammonia + NADPH + H+ (R00248, EC 1.4.1.3). Catalysed by glutamate dehydrogenase (NAD(P)+): BCAL3359.
- L-Glutamine => Ammonia. L-Glutamine + H2O <=> L-Glutamate + Ammonia (R00256, EC 3.5.1.2, 6.3.5.5). Catalysed by glutaminase: glsA (BCAM2176); carbamoyl-phosphate synthase large subunit: carB; carbamoyl-phosphate synthase small subunit: carA.
- Urea <=> Urea-1-carboxylate. ATP + Urea + HCO3- <=> ADP + Orthophosphate + Urea-1-carboxylate (R00774, EC 6.3.4.6). Catalysed by urea/guanidine carboxylase: BCAS0272.
- Urea-1-carboxylate => CO2. Urea-1-carboxylate + H2O <=> 2 CO2 + 2 Ammonia (R00005, EC 3.5.1.54). Catalysed by allophanate hydrolase: BCAS0273.
- Urea => Ammonia + HCO3-. Urea + 2 H2O <=> HCO3- + 2 Ammonia (R13420, EC 3.5.1.5). Catalysed by urease subunit alpha: ureC (BCAL3106); urease subunit beta: ureB (BCAL3105); urease subunit gamma: ureA (BCAL3104).
- 2-Oxoglutarate => L-Glutamate. L-Alanine + 2-Oxoglutarate <=> Pyruvate + L-Glutamate (R00258, EC 2.6.1.2). Catalysed by alanine-synthesizing transaminase: BCAL1927.

This pathway is Arginine biosynthesis - Burkholderia cenocepacia J2315.
KEGG pathway bcj00220
Class: Metabolism > Amino acid metabolism

[Modules complete in this genome]
- Ornithine biosynthesis, glutamate => ornithine (M00028)
- Arginine biosynthesis, ornithine => arginine (M00844)
